Path2Models BMID000000140590: Butirosin and neomycin biosynthesis
Organism: Methylobacterium extorquens (strain CM4 / NCIMB 13688)
3 reactions and 2 genes.
The model assigns no subsystems; reactions are grouped by the KEGG pathway of their KEGG reaction, so a group may be only a fragment of its pathway. Arrows are two-way because the pipeline did not curate directions.

- H(+) + beta-D-glucose 6-phosphate(2-) + ADP <-> ATP + D-glucopyranose in the intracellular. ATP:D-glucose 6-phosphotransferase (EC 2.7.1.1, 2.7.1.2), encoded by Mchl_4862.
- 2 H(+) + flavin mononucleotide + NADPH <-> FMNH2 + NADP(+) in the intracellular. FMNH2:NADP+ oxidoreductase (EC 1.5.1.-, 1.5.1.29, 1.5.1.38, 1.5.1.39), encoded by Mchl_3713.
- 2 H(+) + NADH(2-) + flavin mononucleotide <-> FMNH2 + NAD(+) in the intracellular. FMNH2:NAD+ oxidoreductase (EC 1.5.1.-, 1.5.1.29, 1.5.1.39, 1.5.1.41, 1.5.1.42), encoded by Mchl_3713.

Genes: Mchl_4862, Mchl_3713